Cardiolipin Biosynthesis CL(12:0/13:0/13:0/i-16:0) (SMP0263866)

Organism: Mus musculus
Category: Metabolite Pathway / Metabolic

Description
Cardiolipin (CL) is an important component of the inner mitochondrial membrane where it constitutes about 20% of the total lipid composition. It is essential for the optimal function of numerous enzymes that are involved in mitochondrial energy metabolism (Wikipedia). Cardiolipin biosynthesis occurs mainly in the mitochondria, but there also exists an alternative synthesis route for CDP-diacylglycerol that takes place in the endoplasmic reticulum. This second route may supplement this pathway. All membrane-localized enzymes are coloured dark green in the image. First, dihydroxyacetone phosphate (or glycerone phosphate) from glycolysis is used by the cytosolic enzyme glycerol-3-phosphate dehydrogenase [NAD(+)] to synthesize sn-glycerol 3-phosphate. Second, the mitochondrial outer membrane enzyme glycerol-3-phosphate acyltransferase esterifies an acyl-group to the sn-1 position of sn-glycerol 3-phosphate to form 1-acyl-sn-glycerol 3-phosphate (lysophosphatidic acid or LPA). Third, the enzyme 1-acyl-sn-glycerol-3-phosphate acyltransferase converts LPA into phosphatidic acid (PA or 1,2-diacyl-sn-glycerol 3-phosphate) by esterifying an acyl-group to the sn-2 position of the glycerol backbone. PA is then transferred to the inner mitochondrial membrane to continue cardiolipin synthesis. Fourth, magnesium-dependent phosphatidate cytidylyltransferase catalyzes the conversion of PA into CDP-diacylglycerol. Fifth, CDP-diacylglycerol--glycerol-3-phosphate 3-phosphatidyltransferase synthesizes phosphatidylglycerophosphate (PGP). Sixth, phosphatidylglycerophosphatase and protein-tyrosine phosphatase dephosphorylates PGP to form phosphatidylglycerol (PG). Last, cardiolipin synthase catalyzes the synthesis of cardiolipin by transferring a phosphatidyl group from a second CDP-diacylglycerol to PG. It requires a divalent metal cation cofactor.

References
PMID 3027100, PMID 3755721, PMID 3015943, PMID 1721057, PMID 16682971, PMID 16141072